One subsystem of Pf_fromGenome_PpBiomass_gapfilled_ATPM_v6 (auz107/DS_Lab), a genome-scale metabolic model of an organism or community that the file does not name: 44 reactions and 44 genes.
The model file names no subsystems; reactions are grouped by the subsystem or pathway that their identifiers have in BiGG, VMH, KEGG or MetaCyc, so a group may be only a fragment of its pathway.

reaction | equation | compartment | EC | gene rule | PMID
5,6-Dihydrouracil:NADP+ oxidoreductase | NADP + Hydrouracil ⇌ Uracil + NADPH + H+ | cytosol_0 | 1.3.1.2 | kb|g.392.peg.3508 | -
UMP:pyrophosphate phosphoribosyltransferase | PPi + UMP ⇌ PRPP + Uracil | cytosol_0 | 2.4.2.9 | (kb|g.392.peg.5207 or kb|g.392.peg.55) and kb|g.392.peg.5207 | -
Uracil hydro-lyase (adding D-ribose 5-phosphate) | ribose-5-phosphate + Uracil → H2O + Pseudouridine 5'-phosphate | cytosol_0 | 3.2.-.-, 4.2.1.70 | ((kb|g.392.peg.177 or kb|g.392.peg.3206) and kb|g.392.peg.4207) or (kb|g.392.peg.702 and kb|g.392.peg.3765 and kb|g.392.peg.5731 and kb|g.392.peg.374 and kb|g.392.peg.4641 and kb|g.392.peg.4752) | -
deoxyuridine:orthophosphate 2-deoxy-D-ribosyltransferase | Phosphate + H+ + Deoxyuridine ⇌ Uracil + deoxyribose-1-phosphate | cytosol_0 | 2.4.2.1, 2.4.2.23, 2.4.2.3 | kb|g.392.peg.5455 | -
Thymidine:orthophosphate deoxyribosyltransferase | Phosphate + Thymidine + H+ ⇌ Thymine + deoxyribose-1-phosphate | cytosol_0 | 2.4.2.2, 2.4.2.4 | kb|g.392.peg.604 | -
5,6-Dihydrothymine:NADP+ oxidoreductase | NADP + Dihydrothymine ⇌ Thymine + H+ + NADPH | cytosol_0 | 1.3.1.2 | kb|g.392.peg.3508 | -
Orotidine-5'-phosphate:pyrophosphate phosphoribosyltransferase | Orotate + PRPP → PPi + Orotidylic acid | cytosol_0 | 2.4.2.10 | kb|g.392.peg.5872 | -
Orotidine-5'-phosphate carboxy-lyase | Orotidylic acid + H+ → UMP + CO2 | cytosol_0 | 4.1.1.23 | kb|g.392.peg.1738 | -
Uridine 5'-monophosphate phosphohydrolase | UMP + H2O → Phosphate + Uridine + H+ | cytosol_0 | 3.1.3.5 | kb|g.392.peg.1185 | -
ATP:nucleoside-phosphate phosphotransferase | ATP + UMP ⇌ ADP + UDP | cytosol_0 | 2.7.4.14, 2.7.4.22, 2.7.4.4 | kb|g.392.peg.722 | -
Cytosine aminohydrolase | H+ + Cytosine + H2O → NH3 + Uracil | cytosol_0 | 3.5.4.1 | kb|g.392.peg.1312 | -
ATP:nucleoside-diphosphate phosphatransferase | ATP + UDP ⇌ ADP + UTP | cytosol_0 | 2.7.4.6 | kb|g.392.peg.4505 | -
UTP:ammonia ligase(ADP-forming) | UTP + ATP + NH3 ⇌ CTP + ADP + 2 H+ + Phosphate | cytosol_0 | 6.3.4.2 | kb|g.392.peg.162 or kb|g.392.peg.4659 | -
ATP:nucleoside-diphosphate phosphatransferase | CDP + ATP ⇌ CTP + ADP | cytosol_0 | 2.7.4.6 | kb|g.392.peg.4505 | -
CTP aminohydrolase | CTP + H+ + H2O → UTP + NH3 | cytosol_0 | 3.5.4.13 | kb|g.392.peg.307 | -
UTP:ammonia ligase(ADP-forming) | ATP + L-Glutamine + H2O + UTP → L-Glutamate + ADP + 2 H+ + Phosphate + CTP | cytosol_0 | 6.3.4.2 | kb|g.392.peg.162 or kb|g.392.peg.4659 | -
5,6-Dihydrouracil amidohydrolase | H2O + Hydrouracil → 3-Ureidopropanoate + H+ | cytosol_0 | 3.5.2.2 | kb|g.392.peg.3470 | -
N-Carbamoyl-beta-alanine amidohydrolase | 3-Ureidopropanoate + 2 H+ + H2O → CO2 + NH3 + beta-Alanine | cytosol_0 | 3.5.1.6 | kb|g.392.peg.3395 | -
P1,P4-Bis(5'-nucleosyl)-tetraphosphate nucleotidohydrolase | UppppU + H2O → UTP + UMP | cytosol_0 | 3.6.1.17 | kb|g.392.peg.5733 | -
ATP:CMP phosphotransferase | ATP + dCMP ⇌ dCDP + ADP | cytosol_0 | 2.7.4.14, 2.7.4.25 | kb|g.392.peg.579 | -
ATP:nucleoside-diphosphate phosphatransferase | ATP + dCDP ⇌ dCTP + ADP | cytosol_0 | 2.7.4.6 | kb|g.392.peg.4505 | -
dCTP aminohydrolase | H+ + H2O + dCTP → dUTP + NH3 | cytosol_0 | 3.5.4.13 | kb|g.392.peg.307 | -
ATP:nucleoside-diphosphate phosphatransferase | dUDP + ATP ⇌ dUTP + ADP | cytosol_0 | 2.7.4.6 | kb|g.392.peg.4505 | -
dUTP nucleotidohydrolase | dUTP + H2O → dUMP + PPi | cytosol_0 | 3.6.1.19, 3.6.1.23 | kb|g.392.peg.5402 | -
5,10-Methylenetetrahydrofolate:dUMP C-methyltransferase | dUMP + 5-10-Methylenetetrahydrofolate → Dihydrofolate + dTMP | cytosol_0 | 2.1.1.45 | kb|g.392.peg.5007 | -
ATP:dTMP phosphotransferase | ATP + dTMP ⇌ ADP + dTDP | cytosol_0 | 2.7.4.12, 2.7.4.13, 2.7.4.9 | kb|g.392.peg.4031 | -
ATP:nucleoside-diphosphate phosphatransferase | ATP + dTDP ⇌ TTP + ADP | cytosol_0 | 2.7.4.6 | kb|g.392.peg.4505 | -
Thymidylate 5'-phosphohydrolase | dTMP + H2O → Phosphate + Thymidine + H+ | cytosol_0 | 3.1.3.35, 3.1.3.5 | kb|g.392.peg.1185 | -
5'-nucleotidase (dUMP) | dUMP + H2O → Phosphate + H+ + Deoxyuridine | cytosol_0 | 3.1.3.5 | kb|g.392.peg.1185 or kb|g.392.peg.943 | -
ATP:dTMP phosphotransferase | dUMP + ATP ⇌ dUDP + ADP | cytosol_0 | 2.7.4.4, 2.7.4.9 | kb|g.392.peg.722 | -
(S)-Dihydroorotate:oxygen oxidoreductase | O2 + S-Dihydroorotate → Orotate + H2O2 | cytosol_0 | 1.3.3.1, 1.3.98.1 | kb|g.392.peg.4891 | -
Cytidine-5'-monophosphate phosphohydrolase | CMP + H2O → Phosphate + Cytidine + H+ | cytosol_0 | 3.1.3.5, 3.1.3.91 | kb|g.392.peg.1185 | -
ITP:cytidine 5'-phosphotransferase | ITP + Cytidine ⇌ CMP + IDP | cytosol_0 | 2.7.1.48 | kb|g.392.peg.579 | -
ATP:CMP phosphotransferase | CMP + ATP ⇌ CDP + ADP | cytosol_0 | 2.7.4.14, 2.7.4.25 | kb|g.392.peg.579 | -
2'-Deoxycytidine diphosphate:oxidized-thioredoxin 2'-oxidoreductase | CDP + trdrd → dCDP + H2O + trdox | cytosol_0 | 1.17.4.1 | kb|g.392.peg.4988 or kb|g.392.peg.2019 or kb|g.392.peg.4547 | -
TRDR | trdox + NADPH + H+ ⇌ trdrd + NADP | cytosol_0 | 1.6.4.5, 1.8.1.9 | kb|g.392.peg.58 or kb|g.392.peg.4411 or kb|g.392.peg.3216 | -
2'-Deoxyuridine 5'-diphosphate:oxidized-thioredoxin | UDP + trdrd → dUDP + H2O + trdox | cytosol_0 | 1.17.4.1 | kb|g.392.peg.4988 or kb|g.392.peg.2019 or kb|g.392.peg.4547 | -
5-Methylcytosine aminohydrolase | 5-Methylcytosine + H+ + H2O → NH3 + Thymine | cytosol_0 | 3.5.4.1 | kb|g.392.peg.1312 | -
2'-Deoxycytidine 5'-monophosphate phosphohydrolase | dCMP + H2O → Phosphate + H+ + Deoxycytidine | cytosol_0 | 3.1.3.-, 3.1.3.5 | kb|g.392.peg.1185 | -
(S)-Dihydroorotate amidohydrolase | S-Dihydroorotate + H2O ⇌ N-Carbamoyl-L-aspartate + H+ | cytosol_0 | 3.5.2.3 | kb|g.392.peg.5329 or kb|g.392.peg.5885 or kb|g.392.peg.1 | -
Carbon-dioxide:L-glutamine amido-ligase (ADP-forming, | H2CO3 + L-Glutamine + 2 ATP + H2O → L-Glutamate + 2 ADP + H+ + Phosphate + Carbamoylphosphate | cytosol_0 | 6.3.5.5 | kb|g.392.peg.4156 and kb|g.392.peg.4048 | -
Carbamoyl-phosphate:L-aspartate carbamoyltransferase | L-Aspartate + Carbamoylphosphate → Phosphate + N-Carbamoyl-L-aspartate + 2 H+ | cytosol_0 | 2.1.3.2 | kb|g.392.peg.5458 | -
5,6-Dihydrothymine amidohydrolase | Dihydrothymine + H2O → 3-Ureidoisobutyrate + H+ | cytosol_0 | 3.5.2.2 | kb|g.392.peg.3470 | -
3-Ureidoisobutyrate amidohydrolase | 3-Ureidoisobutyrate + H2O + 2 H+ → CO2 + NH3 + 3-Aminoisobutanoate | cytosol_0 | 3.5.1.6 | kb|g.392.peg.3395 | -

Genes: kb|g.392.peg.4505, kb|g.392.peg.5458, kb|g.392.peg.3508, kb|g.392.peg.1738, kb|g.392.peg.1312, kb|g.392.peg.3470, kb|g.392.peg.5733, kb|g.392.peg.5402, kb|g.392.peg.579, kb|g.392.peg.162, kb|g.392.peg.4659, kb|g.392.peg.5207, kb|g.392.peg.55, kb|g.392.peg.177, kb|g.392.peg.3206, kb|g.392.peg.4207, kb|g.392.peg.702, kb|g.392.peg.3765, kb|g.392.peg.5731, kb|g.392.peg.374, kb|g.392.peg.4641, kb|g.392.peg.4752, kb|g.392.peg.4891, kb|g.392.peg.1185, kb|g.392.peg.4031, kb|g.392.peg.5007, kb|g.392.peg.5329, kb|g.392.peg.5885, kb|g.392.peg.1, kb|g.392.peg.4988, kb|g.392.peg.2019, kb|g.392.peg.4547, kb|g.392.peg.604, kb|g.392.peg.307, kb|g.392.peg.3395, kb|g.392.peg.943, kb|g.392.peg.4156, kb|g.392.peg.4048, kb|g.392.peg.722, kb|g.392.peg.58, kb|g.392.peg.4411, kb|g.392.peg.3216, kb|g.392.peg.5872, kb|g.392.peg.5455

Subsystem: Pyrimidine metabolism